One subsystem of AGORA2 Sutterella wadsworthensis 2 1 59BFAA, a genome-scale metabolic model of Sutterella wadsworthensis 2 1 59BFAA, version 2.01: 266 reactions (part 2 of 2).

130. Glycine diffusion extracellular to periplasm
   Glycine [extracellular space] ⇌ Glycine [periplasm]

131. glycine reversible transport via sodium symport, periplasmatic
   Glycine [periplasm] + Sodium [periplasm] ⇌ Glycine [cytosol] + Sodium [cytosol]

132. Water diffusion extracellular to periplasm
   H2O [extracellular space] ⇌ H2O [periplasm]

133. H2O Transport via Diffusion, periplasmatic
   H2O [periplasm] ⇌ H2O [cytosol]

134. Hexadecanoate (n-C16:0) diffusion extracellular to periplasm
   Hexadecanoate (n-C16:0) [extracellular space] ⇌ Hexadecanoate (n-C16:0) [periplasm]

135. Hexadecanoate transport via proton symport, periplasmatic
   H+ [periplasm] + Hexadecanoate (n-C16:0) [periplasm] → H+ [cytosol] + Hexadecanoate (n-C16:0) [cytosol]

136. hexanesulfonate diffusion extracellular to periplasm
   hexanesulfonate [extracellular space] ⇌ hexanesulfonate [periplasm]

137. hexanesulfonate transport via ABC system, periplasmatic
   ATP [cytosol] + H2O [cytosol] + hexanesulfonate [periplasm] → ADP [cytosol] + H+ [cytosol] + hexanesulfonate [cytosol] + phosphate [cytosol]

138. Mercury (Hg+2) ABC transporter, periplasmatic
   ATP [cytosol] + H2O [cytosol] + Hg2+ [cytosol] → ADP [cytosol] + H+ [cytosol] + Hg2+ [periplasm] + phosphate [cytosol]

139. Hg2+ diffusion extracellular to periplasm
   Hg2+ [extracellular space] ⇌ Hg2+ [periplasm]

140. Hypoxanthine diffusion extracellular to periplasm
   Hypoxanthine [extracellular space] ⇌ Hypoxanthine [periplasm]

141. Hypoxanthine Transport, periplasmatic
   Hypoxanthine [periplasm] ⇌ Hypoxanthine [cytosol]

142. proton diffusion extracellular to periplasm
   H+ [extracellular space] ⇌ H+ [periplasm]

143. L-isoleucine diffusion extracellular to periplasm
   L-isoleucine [extracellular space] ⇌ L-isoleucine [periplasm]

144. L-isoleucine reversible transport via proton symport, periplasmatic
   H+ [periplasm] + L-isoleucine [periplasm] ⇌ H+ [cytosol] + L-isoleucine [cytosol]

145. Transport of L-Isoleucine  via Sodium Symport, periplasmatic
   L-isoleucine [periplasm] + Sodium [periplasm] → L-isoleucine [cytosol] + Sodium [cytosol]

146. Isethionic acid diffusion extracellular to periplasm
   Isethionic acid [extracellular space] ⇌ Isethionic acid [periplasm]

147. isethionate transport via ABC system, periplasmatic
   ATP [cytosol] + H2O [cytosol] + Isethionic acid [periplasm] → ADP [cytosol] + H+ [cytosol] + Isethionic acid [cytosol] + phosphate [cytosol]

148. potassium diffusion extracellular to periplasm
   potassium [extracellular space] ⇌ potassium [periplasm]

149. potassium transport via uniport reversible (facilitated diffusion), periplasmatic
   potassium [periplasm] ⇌ potassium [cytosol]

150. potassium proton antiporter irreversible, periplasmatic
   H+ [periplasm] + potassium [cytosol] → H+ [cytosol] + potassium [periplasm]

151. ZN2t4, periplasmatic
   H+ [periplasm] + potassium [periplasm] + Zinc [cytosol] ⇌ H+ [cytosol] + potassium [cytosol] + Zinc [periplasm]

152. Zinc diffusion extracellular to periplasm
   Zinc [extracellular space] ⇌ Zinc [periplasm]

153. L-cysteate(1-) diffusion extracellular to periplasm
   L-cysteate(1-) [extracellular space] ⇌ L-cysteate(1-) [periplasm]

154. L-cysteate transport via ABC system, periplasmatic
   L-cysteate(1-) [periplasm] + ATP [cytosol] + H2O [cytosol] → L-cysteate(1-) [cytosol] + ADP [cytosol] + H+ [cytosol] + phosphate [cytosol]

155. L-leucine diffusion extracellular to periplasm
   L-leucine [extracellular space] ⇌ L-leucine [periplasm]

156. L-leucine reversible transport via proton symport, periplasmatic
   H+ [periplasm] + L-leucine [periplasm] ⇌ H+ [cytosol] + L-leucine [cytosol]

157. Transport of L-Leucine via Sodium Symport, periplasmatic
   L-leucine [periplasm] + Sodium [periplasm] → L-leucine [cytosol] + Sodium [cytosol]

158. L-lysine diffusion extracellular to periplasm
   L-lysine [extracellular space] ⇌ L-lysine [periplasm]

159. Glycodeoxycholic Acid diffusion extracellular to periplasm
   Glycodeoxycholic Acid [extracellular space] ⇌ Glycodeoxycholic Acid [periplasm]

160. Maltose diffusion extracellular to periplasm
   Maltose [extracellular space] ⇌ Maltose [periplasm]

161. maltose transport via PEP:Pyr PTS, periplasmatic
   Maltose [periplasm] + Phosphoenolpyruvate [cytosol] → Maltose 6-phosphate [cytosol] + Pyruvate [cytosol]

162. (S)-malate(2-) diffusion extracellular to periplasm
   L-malate [extracellular space] ⇌ L-malate [periplasm]

163. L-malate reversible transport via proton symport, periplasmatic
   H+ [periplasm] + L-malate [periplasm] ⇌ H+ [cytosol] + L-malate [cytosol]

164. D-Mannose diffusion extracellular to periplasm
   D-Mannose [extracellular space] ⇌ D-Mannose [periplasm]

165. D-mannose transport via PEP:Pyr PTS, periplasmatic
   D-Mannose [periplasm] + Phosphoenolpyruvate [cytosol] → D-Mannose 6-phosphate [cytosol] + Pyruvate [cytosol]

166. L-methionyl-L-alanine diffusion extracellular to periplasm
   L-methionyl-L-alanine [extracellular space] ⇌ L-methionyl-L-alanine [periplasm]

167. L-methionyl-L-alanine transport via ABC system, periplasmatic
   ATP [cytosol] + H2O [cytosol] + L-methionyl-L-alanine [periplasm] → ADP [cytosol] + H+ [cytosol] + L-methionyl-L-alanine [cytosol] + phosphate [cytosol]

168. L-methionine-R-sulfoxide diffusion extracellular to periplasm
   L-methionine-R-sulfoxide [extracellular space] ⇌ L-methionine-R-sulfoxide [periplasm]

169. L-methionine R-oxide transport via ABC system, periplasmatic
   ATP [cytosol] + H2O [cytosol] + L-methionine-R-sulfoxide [periplasm] → ADP [cytosol] + H+ [cytosol] + L-methionine-R-sulfoxide [cytosol] + phosphate [cytosol]

170. L-Methionine Sulfoxide diffusion extracellular to periplasm
   L-Methionine Sulfoxide [extracellular space] ⇌ L-Methionine Sulfoxide [periplasm]

171. L-methionine S-oxide transport via ABC system, periplasmatic
   ATP [cytosol] + H2O [cytosol] + L-Methionine Sulfoxide [periplasm] → ADP [cytosol] + H+ [cytosol] + L-Methionine Sulfoxide [cytosol] + phosphate [cytosol]

172. D-Methionine diffusion extracellular to periplasm
   D-Methionine [extracellular space] ⇌ D-Methionine [periplasm]

173. D-methionine transport via ABC system, periplasmatic
   ATP [cytosol] + H2O [cytosol] + D-Methionine [periplasm] → ADP [cytosol] + H+ [cytosol] + D-Methionine [cytosol] + phosphate [cytosol]

174. L-methionine diffusion extracellular to periplasm
   L-methionine [extracellular space] ⇌ L-methionine [periplasm]

175. L-methionine transport via ABC system, periplasmatic
   ATP [cytosol] + H2O [cytosol] + L-methionine [periplasm] → ADP [cytosol] + H+ [cytosol] + L-methionine [cytosol] + phosphate [cytosol]

176. magnesium diffusion extracellular to periplasm
   magnesium [extracellular space] ⇌ magnesium [periplasm]

177. magnesium transport via ABC system, periplasmatic
   ATP [cytosol] + H2O [cytosol] + magnesium [periplasm] → ADP [cytosol] + H+ [cytosol] + magnesium [cytosol] + phosphate [cytosol]

178. magnesium transport in/out via permease (no H+), periplasmatic
   magnesium [cytosol] ⇌ magnesium [periplasm]

179. Menaquinone Secretion/ Uptake (Menaquinone 8), periplasmatic
   Menaquinone 8 [cytosol] ⇌ Menaquinone 8 [periplasm]

180. Menaquinone 8 diffusion extracellular to periplasm
   Menaquinone 8 [extracellular space] ⇌ Menaquinone 8 [periplasm]

181. Mn2+ diffusion extracellular to periplasm
   Mn2+ [extracellular space] ⇌ Mn2+ [periplasm]

182. manganese transport in via proton symport, periplasmatic
   H+ [periplasm] + Mn2+ [periplasm] → H+ [cytosol] + Mn2+ [cytosol]

183. D-Mannitol diffusion extracellular to periplasm
   D-Mannitol [extracellular space] ⇌ D-Mannitol [periplasm]

184. mannitol transport via PEP:Pyr PTS, periplasmatic
   D-Mannitol [periplasm] + Phosphoenolpyruvate [cytosol] → D-Mannitol 1-phosphate [cytosol] + Pyruvate [cytosol]

185. 3-(n-Morpholino)Propanesulfonic Acid diffusion extracellular to periplasm
   3-(n-Morpholino)Propanesulfonic Acid [extracellular space] ⇌ 3-(n-Morpholino)Propanesulfonic Acid [periplasm]

186. MOPS transport via ABC system, periplasmatic
   ATP [cytosol] + H2O [cytosol] + 3-(n-Morpholino)Propanesulfonic Acid [periplasm] → ADP [cytosol] + H+ [cytosol] + 3-(n-Morpholino)Propanesulfonic Acid [cytosol] + phosphate [cytosol]

187. methanesulfonate diffusion extracellular to periplasm
   methanesulfonate [extracellular space] ⇌ methanesulfonate [periplasm]

188. methanesulfonate transport via ABC system (periplasm), periplasmatic
   ATP [cytosol] + H2O [cytosol] + methanesulfonate [periplasm] → ADP [cytosol] + H+ [cytosol] + methanesulfonate [cytosol] + phosphate [cytosol]

189. Sodium diffusion extracellular to periplasm
   Sodium [extracellular space] ⇌ Sodium [periplasm]

190. Sodium Proton Antiporter (H:Na Is 1:1), periplasmatic
   H+ [periplasm] + Sodium [cytosol] ⇌ H+ [cytosol] + Sodium [periplasm]

191. Nitrosochloramphenicol diffusion extracellular to periplasm
   Nitrosochloramphenicol [extracellular space] ⇌ Nitrosochloramphenicol [periplasm]

192. Nitrosochloramphenicol transport, reversible, hypothetical reaction, periplasmatic
   Nitrosochloramphenicol [periplasm] ⇌ Nitrosochloramphenicol [cytosol]

193. Transport of Ammonium ion, periplasmatic
   Ammonium [periplasm] ⇌ Ammonium [cytosol]

194. Ammonium diffusion extracellular to periplasm
   Ammonium [extracellular space] ⇌ Ammonium [periplasm]

195. NMN diffusion extracellular to periplasm
   NMN [extracellular space] ⇌ NMN [periplasm]

196. NMN permease, periplasmatic
   NMN [periplasm] → NMN [cytosol]

197. Nitrite diffusion extracellular to periplasm
   Nitrite [extracellular space] ⇌ Nitrite [periplasm]

198. Nitrate diffusion extracellular to periplasm
   Nitrate [extracellular space] ⇌ Nitrate [periplasm]

199. Nitrazepam, Benzalin, Neozepam diffusion extracellular to periplasm
   Nitrazepam, Benzalin, Neozepam [extracellular space] ⇌ Nitrazepam, Benzalin, Neozepam [periplasm]

200. Nitrazepam transport, reversible, hypothetical reaction, periplasmatic
   Nitrazepam, Benzalin, Neozepam [periplasm] ⇌ Nitrazepam, Benzalin, Neozepam [cytosol]

201. O2 transport in via diffusion, periplasmatic
   O2 [periplasm] → O2 [cytosol]

202. O2 diffusion extracellular to periplasm
   O2 [extracellular space] ⇌ O2 [periplasm]

203. octadecanoate (n-C18:0) diffusion extracellular to periplasm
   octadecanoate (n-C18:0) [extracellular space] ⇌ octadecanoate (n-C18:0) [periplasm]

204. Octadecanoate transport via proton symport, periplasmatic
   H+ [periplasm] + octadecanoate (n-C18:0) [periplasm] → H+ [cytosol] + octadecanoate (n-C18:0) [cytosol]

205. Ornithine diffusion extracellular to periplasm
   Ornithine [extracellular space] ⇌ Ornithine [periplasm]

206. ornithine transport via ABC system, periplasmatic, EC 3.6.3.21
   ATP [cytosol] + H2O [cytosol] + Ornithine [periplasm] → ADP [cytosol] + H+ [cytosol] + Ornithine [cytosol] + phosphate [cytosol]

207. putrescine/ornithine antiporter, periplasmatic
   Ornithine [cytosol] + Putrescine [periplasm] ⇌ Ornithine [periplasm] + Putrescine [cytosol]

208. Lead diffusion extracellular to periplasm
   Lead [extracellular space] ⇌ Lead [periplasm]

209. Lead (Pb+2) ABC transporter, periplasmatic
   ATP [cytosol] + H2O [cytosol] + Lead [cytosol] → ADP [cytosol] + H+ [cytosol] + Lead [periplasm] + phosphate [cytosol]

210. p-Cresol diffusion extracellular to periplasm
   p-Cresol [extracellular space] ⇌ p-Cresol [periplasm]

211. p-cresol transport via proton symport, periplasmatic
   H+ [periplasm] + p-Cresol [periplasm] ⇌ H+ [cytosol] + p-Cresol [cytosol]

212. Protoheme diffusion extracellular to periplasm
   Protoheme [extracellular space] ⇌ Protoheme [periplasm]

213. Heme transport via ABC system, periplasmatic
   ATP [cytosol] + H2O [cytosol] + Protoheme [periplasm] → ADP [cytosol] + H+ [cytosol] + Protoheme [cytosol] + phosphate [cytosol]

214. phosphate transport via ABC system, periplasmatic
   ATP [cytosol] + H2O [cytosol] + phosphate [periplasm] → ADP [cytosol] + H+ [cytosol] + 2 phosphate [cytosol]

215. PIt6b irreversible, periplasmatic
   H+ [periplasm] + phosphate [periplasm] → H+ [cytosol] + phosphate [cytosol]

216. PIt7ir, periplasmatic
   3 Sodium [periplasm] + phosphate [periplasm] → 3 Sodium [cytosol] + phosphate [cytosol]

217. hydrogenphosphate diffusion extracellular to periplasm
   phosphate [extracellular space] ⇌ phosphate [periplasm]

218. (R)-Pantothenate diffusion extracellular to periplasm
   (R)-Pantothenate [extracellular space] ⇌ (R)-Pantothenate [periplasm]

219. Pantothenate sodium symporter, periplasmatic
   Sodium [periplasm] + (R)-Pantothenate [periplasm] → Sodium [cytosol] + (R)-Pantothenate [cytosol]

220. Diphosphate export via proton symport, periplasmatic
   H+ [cytosol] + Diphosphate [cytosol] → H+ [periplasm] + Diphosphate [periplasm]

221. Diphosphate diffusion extracellular to periplasm
   Diphosphate [extracellular space] ⇌ Diphosphate [periplasm]

222. L-proline diffusion extracellular to periplasm
   L-proline [extracellular space] ⇌ L-proline [periplasm]

223. proline transporter, periplasmatic
   Sodium [periplasm] + L-proline [periplasm] ⇌ Sodium [cytosol] + L-proline [cytosol]

224. Putrescine diffusion extracellular to periplasm
   Putrescine [extracellular space] ⇌ Putrescine [periplasm]

225. putrescine transport in via proton symport, periplasmatic
   H+ [periplasm] + Putrescine [periplasm] → H+ [cytosol] + Putrescine [cytosol]

226. R406 diffusion extracellular to periplasm
   R406 [extracellular space] ⇌ R406 [periplasm]

227. R788 (Fostamatinib) diffusion extracellular to periplasm
   R788 (Fostamatinib) [extracellular space] ⇌ R788 (Fostamatinib) [periplasm]

228. Salicin diffusion extracellular to periplasm
   Salicin [extracellular space] ⇌ Salicin [periplasm]

229. salicin transport via PEP:Pyr PTS, periplasmatic
   Phosphoenolpyruvate [cytosol] + Salicin [periplasm] → Pyruvate [cytosol] + Salicin 6-phosphate [cytosol]

230. D-glucitol diffusion extracellular to periplasm
   D-glucitol [extracellular space] ⇌ D-glucitol [periplasm]

231. D sorbitol transport via PEPPyr PTS, periplasmatic
   Phosphoenolpyruvate [cytosol] + D-glucitol [periplasm] → Pyruvate [cytosol] + D-Sorbitol 6-phosphate [cytosol]

232. O-Succinylbenzoyl-CoA diffusion extracellular to periplasm
   O-Succinylbenzoyl-CoA [extracellular space] ⇌ O-Succinylbenzoyl-CoA [periplasm]

233. Transport of O-Succinylbenzoyl-CoA, hypothetical reaction, periplasmatic
   O-Succinylbenzoyl-CoA [periplasm] ⇌ O-Succinylbenzoyl-CoA [cytosol]

234. L-serine diffusion extracellular to periplasm
   L-serine [extracellular space] ⇌ L-serine [periplasm]

235. L-serine reversible transport via proton symport, periplasmatic
   H+ [periplasm] + L-serine [periplasm] ⇌ H+ [cytosol] + L-serine [cytosol]

236. Siroheme diffusion extracellular to periplasm
   Siroheme [extracellular space] ⇌ Siroheme [periplasm]

237. Siroheme transport via ABC system, periplasmatic
   ATP [cytosol] + H2O [cytosol] + Siroheme [periplasm] → ADP [cytosol] + H+ [cytosol] + phosphate [cytosol] + Siroheme [cytosol]

238. sulfate diffusion extracellular to periplasm
   sulfate [extracellular space] ⇌ sulfate [periplasm]

239. sulfate transport in via proton symport, periplasmatic
   H+ [periplasm] + sulfate [periplasm] ⇌ H+ [cytosol] + sulfate [cytosol]

240. Spermidine diffusion extracellular to periplasm
   Spermidine [extracellular space] ⇌ Spermidine [periplasm]

241. spermidine transport via ABC system, periplasmatic, EC 3.6.3.31
   ATP [cytosol] + H2O [cytosol] + Spermidine [periplasm] → ADP [cytosol] + H+ [cytosol] + phosphate [cytosol] + Spermidine [cytosol]

242. Succinate diffusion extracellular to periplasm
   Succinate [extracellular space] ⇌ Succinate [periplasm]

243. Succintate transport via proton symport (3 H), periplasmatic
   3 H+ [periplasm] + Succinate [periplasm] → 3 H+ [cytosol] + Succinate [cytosol]

244. succinate transport via proton symport, periplasmatic
   H+ [periplasm] + Succinate [periplasm] ⇌ H+ [cytosol] + Succinate [cytosol]

245. Sucrose diffusion extracellular to periplasm
   Sucrose [extracellular space] ⇌ Sucrose [periplasm]

246. sucrose transport via PEP:Pyr PTS, periplasmatic
   Phosphoenolpyruvate [cytosol] + Sucrose [periplasm] → Pyruvate [cytosol] + Sucrose 6-phosphate [cytosol]

247. sulfoacetate diffusion extracellular to periplasm
   sulfoacetate [extracellular space] ⇌ sulfoacetate [periplasm]

248. sulfoacetate transport via ABC system, periplasmatic
   ATP [cytosol] + H2O [cytosol] + sulfoacetate [periplasm] → ADP [cytosol] + H+ [cytosol] + phosphate [cytosol] + sulfoacetate [cytosol]

249. Taurine diffusion extracellular to periplasm
   Taurine [extracellular space] ⇌ Taurine [periplasm]

250. taurine transport via ABC system, periplasmatic, EC 3.6.3.36
   ATP [cytosol] + H2O [cytosol] + Taurine [periplasm] → ADP [cytosol] + H+ [cytosol] + phosphate [cytosol] + Taurine [cytosol]

251. Taurocholate diffusion extracellular to periplasm
   taurocholate [extracellular space] ⇌ taurocholate [periplasm]

252. taurochenodeoxycholate diffusion extracellular to periplasm
   taurochenodeoxycholate [extracellular space] ⇌ taurochenodeoxycholate [periplasm]

253. Taurodeoxycholic acid diffusion extracellular to periplasm
   Taurodeoxycholic acid [extracellular space] ⇌ Taurodeoxycholic acid [periplasm]

254. Trehalose diffusion extracellular to periplasm
   Trehalose [extracellular space] ⇌ Trehalose [periplasm]

255. trehalose transport via PEP:Pyr PTS, periplasmatic, EC 2.7.1.69
   Phosphoenolpyruvate [cytosol] + Trehalose [periplasm] → Pyruvate [cytosol] + alpha,alpha-Trehalose 6-phosphate [cytosol]

256. L-tryptophan diffusion extracellular to periplasm
   L-tryptophan [extracellular space] ⇌ L-tryptophan [periplasm]

257. L-tryptophan reversible transport via proton symport, periplasmatic
   H+ [periplasm] + L-tryptophan [periplasm] ⇌ H+ [cytosol] + L-tryptophan [cytosol]

258. tetradecanoate (n-C14:0) diffusion extracellular to periplasm
   tetradecanoate (n-C14:0) [extracellular space] ⇌ tetradecanoate (n-C14:0) [periplasm]

259. Tetradecanoate transport via proton symport, periplasmatic
   H+ [periplasm] + tetradecanoate (n-C14:0) [periplasm] → H+ [cytosol] + tetradecanoate (n-C14:0) [cytosol]

260. L-tyrosine diffusion extracellular to periplasm
   L-tyrosine [extracellular space] ⇌ L-tyrosine [periplasm]

261. L-tyrosine reversible transport via proton symport, periplasmatic
   H+ [periplasm] + L-tyrosine [periplasm] ⇌ H+ [cytosol] + L-tyrosine [cytosol]

262. uracil diffusion extracellular to periplasm
   uracil [extracellular space] ⇌ uracil [periplasm]

263. uracil transport in via proton symport reversible, periplasmatic
   H+ [periplasm] + uracil [periplasm] ⇌ H+ [cytosol] + uracil [cytosol]

264. L-valine diffusion extracellular to periplasm
   L-valine [extracellular space] ⇌ L-valine [periplasm]

265. L-valine reversible transport via proton symport, periplasmatic
   H+ [periplasm] + L-valine [periplasm] ⇌ H+ [cytosol] + L-valine [cytosol]

266. L-Valine Transport in via Sodium Symport, periplasmatic
   Sodium [periplasm] + L-valine [periplasm] → Sodium [cytosol] + L-valine [cytosol]

Subsystem: Transport, periplasmatic